Latilactobacillus_curvatus_ELA204092_testmultiplegenomes (TheMEMOLab/SalmonMicrobialGenomeAtlas_SMGA): Cell wall biosynthesis
Organism: Latilactobacillus curvatus
46 reactions and 32 genes.

reaction | equation | compartment | EC | gene rule | PMID
N-acetylmuramate 6-phosphate hydrolase | N-acetylmuramate 6-phosphate + H2O → N-acetyl-D-glucosamine 6-phosphate(2-) + D-lactate | cytosol | 4.2.1.126 | Latilactobacillus_curvatus_ELA204092__testmultiplegenomes.RAST.CDS.1160 | -
N-Acetyl-D-glucosamine(anhydrous)N-Acetylmuramyl-tripeptide amidase | N-Acetyl-D-glucosamine(anhydrous)N-Acetylmuramyl-tripeptide + H2O → L-alanine-D-glutamate-meso-2,6-diaminoheptanedioate + N-Acetyl-D-glucosamine(anhydrous)N-Acetylmuramic acid | cytosol | - | Latilactobacillus_curvatus_ELA204092__testmultiplegenomes.RAST.CDS.1462 or Latilactobacillus_curvatus_ELA204092__testmultiplegenomes.RAST.CDS.1777 | -
anhydrous-N-Acetylmuramyl-tripeptide amidase | 1,6-anhydrous-N-Acetylmuramyl-tripeptide + H2O → L-alanine-D-glutamate-meso-2,6-diaminoheptanedioate + 1,6-anhydrous-N-Acetylmuramate | cytosol | - | Latilactobacillus_curvatus_ELA204092__testmultiplegenomes.RAST.CDS.1777 or Latilactobacillus_curvatus_ELA204092__testmultiplegenomes.RAST.CDS.1462 | -
anhydrous-N-Acetylmuramyl-tetrapeptide amidase | 1,6-anhydrous-N-Acetylmuramyl-tetrapeptide + H2O → L-alanine-D-glutamate-meso-2,6-diaminoheptanedioate-D-alanine + 1,6-anhydrous-N-Acetylmuramate | cytosol | - | Latilactobacillus_curvatus_ELA204092__testmultiplegenomes.RAST.CDS.1777 or Latilactobacillus_curvatus_ELA204092__testmultiplegenomes.RAST.CDS.1462 | -
glucosamine-1-phosphate N-acetyltransferase | Acetyl-CoA + D-Glucosamine 1-phosphate → N-Acetyl-D-glucosamine 1-phosphate + CoA + H+ | cytosol | 2.3.1.157, 2.3.1.4 | Latilactobacillus_curvatus_ELA204092__testmultiplegenomes.RAST.CDS.584 and Latilactobacillus_curvatus_ELA204092__testmultiplegenomes.RAST.CDS.584 | -
glutamine synthetase (uaaAgld) | ATP + Ammonium + Undecaprenyl-diphospho-N-acetylmuramoyl-(N-acetylglucosamine)-L-alanyl-D-glutamyl-L-lysyl-D-alanyl-D-alanine → ADP + H+ + phosphate + Undecaprenyl-diphospho-N-acetylmuramoyl-(N-acetylglucosamine)-L-alanyl-D-glutaminyl-L-lysyl-D-alanyl-D-alanine | cytosol | 6.3.1.2 | Latilactobacillus_curvatus_ELA204092__testmultiplegenomes.RAST.CDS.1313 | -
murein D,D-carboxypeptidase (murein5px4p) (periplasm) | H2O + two disacharide linked murein units, pentapeptide crosslinked tetrapeptide (A2pm->D-ala) (middle of chain) ⇌ D-alanine + two disacharide linked murein units, tetrapeptide corsslinked tetrapeptide (A2pm->D-ala) (middle of chain) | cytosol | - | Latilactobacillus_curvatus_ELA204092__testmultiplegenomes.RAST.CDS.585 or Latilactobacillus_curvatus_ELA204092__testmultiplegenomes.RAST.CDS.1089 | -
D-alanine-polyphosphoribitol ligase | 45 D-alanine + 45 ATP + Prenol-45n teichoic acid → 45 AMP + 45 H2O + 45 Diphosphate + Prenol-45n teichoic acid-alanine substituted | cytosol | - | Latilactobacillus_curvatus_ELA204092__testmultiplegenomes.RAST.CDS.480 and Latilactobacillus_curvatus_ELA204092__testmultiplegenomes.RAST.CDS.482 and Latilactobacillus_curvatus_ELA204092__testmultiplegenomes.RAST.CDS.479 and Latilactobacillus_curvatus_ELA204092__testmultiplegenomes.RAST.CDS.481 | -
murein D,D-carboxypeptidase (murein5p4p) (periplasm) | H2O + two linked disacharide pentapeptide and tetrapeptide murein units (uncrosslinked, middle of chain) ⇌ D-alanine + two linked disacharide tetrapeptide murein units (uncrosslinked, middle of chain) | cytosol | - | Latilactobacillus_curvatus_ELA204092__testmultiplegenomes.RAST.CDS.1089 or Latilactobacillus_curvatus_ELA204092__testmultiplegenomes.RAST.CDS.585 | -
Myristoyl-lipoteichoic acid synthesis n=24 unlinked D-alanine substituted | 24 D-alanine + 24 ATP + Myristoyllipoteichoic acid (n=24), linked, unsubstituted → 24 AMP + 24 H2O + Myristoyllipoteichoic acid (n=24), linked, D-alanine substituted + 24 Diphosphate | cytosol | - | Latilactobacillus_curvatus_ELA204092__testmultiplegenomes.RAST.CDS.482 | -
Palmitoyl-lipoteichoic acid synthesis n=24 unlinked D-alanine substituted | 24 D-alanine + 24 ATP + Palmitoyllipoteichoic acid (n=24), linked, unsubstituted → 24 AMP + 24 H2O + Palmitoyllipoteichoic acid (n=24), linked, D-alanine substituted + 24 Diphosphate | cytosol | - | Latilactobacillus_curvatus_ELA204092__testmultiplegenomes.RAST.CDS.482 | -
Stearoyl-lipoteichoic acid synthesis n=24 unlinked D-alanine substituted | 24 D-alanine + 24 ATP + Stearoyllipoteichoic acid (n=24), linked, unsubstituted → 24 AMP + 24 H2O + 24 Diphosphate + Stearoyllipoteichoic acid (n=24), linked, D-alanine substituted | cytosol | - | Latilactobacillus_curvatus_ELA204092__testmultiplegenomes.RAST.CDS.482 | -
Anteisopentadecanoyl-lipoteichoic acid synthesis n=24 unlinked D-alanine substituted | Anteisopentadecanoyllipoteichoic acid (n=24), linked, unsubstituted + 24 D-alanine + 24 ATP → Anteisopentadecanoyllipoteichoic acid (n=24), linked, D-alanine substituted + 24 AMP + 24 H2O + 24 Diphosphate | cytosol | - | Latilactobacillus_curvatus_ELA204092__testmultiplegenomes.RAST.CDS.482 | -
Anteisoheptadecanoyl-lipoteichoic acid synthesis n=24 unlinked D-alanine substituted | Anteisoheptadecanoyllipoteichoic acid (n=24), linked, unsubstituted + 24 D-alanine + 24 ATP → Anteisoheptadecanoyllipoteichoic acid (n=24), linked, D-alanine substituted + 24 AMP + 24 H2O + 24 Diphosphate | cytosol | - | Latilactobacillus_curvatus_ELA204092__testmultiplegenomes.RAST.CDS.482 | -
Isotetradecanoyl-lipoteichoic acid synthesis n=24 unlinked D-alanine substituted | 24 D-alanine + 24 ATP + Isotetradecanoyllipoteichoic acid (n=24), linked, unsubstituted → 24 AMP + 24 H2O + Isotetradecanoyllipoteichoic acid (n=24), linked, D-alanine substituted + 24 Diphosphate | cytosol | - | Latilactobacillus_curvatus_ELA204092__testmultiplegenomes.RAST.CDS.482 | -
Isopentadecanoyl-lipoteichoic acid synthesis n=24 unlinked D-alanine substituted | 24 D-alanine + 24 ATP + Isopentadecanoyllipoteichoic acid (n=24), linked, unsubstituted → 24 AMP + 24 H2O + Isopentadecanoyllipoteichoic acid (n=24), linked, D-alanine substituted + 24 Diphosphate | cytosol | - | Latilactobacillus_curvatus_ELA204092__testmultiplegenomes.RAST.CDS.482 | -
Isohexadecanoyl-lipoteichoic acid synthesis n=24 unlinked D-alanine substituted | 24 D-alanine + 24 ATP + Isohexadecanoyllipoteichoic acid (n=24), linked, unsubstituted → 24 AMP + 24 H2O + Isohexadecanoyllipoteichoic acid (n=24), linked, D-alanine substituted + 24 Diphosphate | cytosol | - | Latilactobacillus_curvatus_ELA204092__testmultiplegenomes.RAST.CDS.482 | -
Isoheptadecanoyl-lipoteichoic acid synthesis n=24 unlinked D-alanine substituted | 24 D-alanine + 24 ATP + Isoheptadecanoyllipoteichoic acid (n=24), linked, unsubstituted → 24 AMP + 24 H2O + Isoheptadecanoyllipoteichoic acid (n=24), linked, D-alanine substituted + 24 Diphosphate | cytosol | - | Latilactobacillus_curvatus_ELA204092__testmultiplegenomes.RAST.CDS.482 | -
murein D,D-endopeptidase (murein4px4px4p) (periplasm) | H2O + three disacharide linked murein units (tetrapeptide crosslinked tetrapeptide (A2pm->D-ala) & tetrapeptide corsslinked tetrapepti... <Preview truncated at 128 characters> ⇌ three disacharide linked murein units (tetrapeptide crosslinked tetrapeptide (A2pm->D-ala), one uncrosslinked tetrapaptide) (mid... <Preview truncated at 128 characters> | cytosol | - | Latilactobacillus_curvatus_ELA204092__testmultiplegenomes.RAST.CDS.585 or Latilactobacillus_curvatus_ELA204092__testmultiplegenomes.RAST.CDS.1089 | -
phosphoglucosamine mutase | D-Glucosamine 1-phosphate ⇌ D-Glucosamine 6-phosphate | cytosol | 5.4.2.10 | Latilactobacillus_curvatus_ELA204092__testmultiplegenomes.RAST.CDS.178 or Latilactobacillus_curvatus_ELA204092__testmultiplegenomes.RAST.CDS.357 | -
DTDP-4-Dehydrorhamnose 3, 5-Epimerase | dTDP-4-dehydro-6-deoxy-alpha-D-glucose(2-) → dTDP-4-dehydro-6-deoxy-L-mannose(2-) | cytosol | 5.1.3.13 | Latilactobacillus_curvatus_ELA204092__testmultiplegenomes.RAST.CDS.28 or Latilactobacillus_curvatus_ELA204092__testmultiplegenomes.RAST.CDS.19 or Latilactobacillus_curvatus_ELA204092__testmultiplegenomes.RAST.CDS.26 | -
dTDP-6-deoxy-L-mannose:NADP+ 4-oxidoreductase | GDP-L-rhamnose + NADP+ ⇌ GDP-4-oxo-L-rhamnose + H+ + NADPH | cytosol | - | Latilactobacillus_curvatus_ELA204092__testmultiplegenomes.RAST.CDS.1241 or Latilactobacillus_curvatus_ELA204092__testmultiplegenomes.RAST.CDS.45 | -
myristoyl-lipoteichoic acid synthesis (n=24), linked, N-acetylglucosamine substituted | Myristoyllipoteichoic acid (n=24), linked, unsubstituted + 24 UDP-N-acetyl-alpha-D-glucosamine(2-) ⇌ 24 H+ + Myristoyllipoteichoic acid (n=24), linked, N-acetyl-D-glucosamine + 24 UDP | cytosol | - | Latilactobacillus_curvatus_ELA204092__testmultiplegenomes.RAST.CDS.385 | -
palmitoyl-lipoteichoic acid synthesis (n=24), linked, N-acetylglucosamine substituted | Palmitoyllipoteichoic acid (n=24), linked, unsubstituted + 24 UDP-N-acetyl-alpha-D-glucosamine(2-) ⇌ 24 H+ + Palmitoyllipoteichoic acid (n=24), linked, N-acetyl-D-glucosamine + 24 UDP | cytosol | - | Latilactobacillus_curvatus_ELA204092__testmultiplegenomes.RAST.CDS.385 | -
stearoyl-lipoteichoic acid synthesis (n=24), linked, N-acetylglucosamine substituted | Stearoyllipoteichoic acid (n=24), linked, unsubstituted + 24 UDP-N-acetyl-alpha-D-glucosamine(2-) ⇌ 24 H+ + Stearoyllipoteichoic acid (n=24), linked, N-acetyl-D-glucosamine + 24 UDP | cytosol | - | Latilactobacillus_curvatus_ELA204092__testmultiplegenomes.RAST.CDS.385 | -
anteisopentadecanoyl-lipoteichoic acid synthesis (n=24), linked, N-acetylglucosamine substituted | Anteisopentadecanoyllipoteichoic acid (n=24), linked, unsubstituted + 24 UDP-N-acetyl-alpha-D-glucosamine(2-) ⇌ Anteisopentadecanoyllipoteichoic acid (n=24), linked, N-acetyl-D-glucosamine + 24 H+ + 24 UDP | cytosol | - | Latilactobacillus_curvatus_ELA204092__testmultiplegenomes.RAST.CDS.385 | -
isotetradecanoyl-lipoteichoic acid synthesis (n=24), linked, N-acetylglucosamine substituted | Isotetradecanoyllipoteichoic acid (n=24), linked, unsubstituted + 24 UDP-N-acetyl-alpha-D-glucosamine(2-) ⇌ 24 H+ + Isotetradecanoyllipoteichoic acid (n=24), linked, N-acetyl-D-glucosamine + 24 UDP | cytosol | - | Latilactobacillus_curvatus_ELA204092__testmultiplegenomes.RAST.CDS.385 | -
isopentadecanoyl-lipoteichoic acid synthesis (n=24), linked, N-acetylglucosamine substituted | Isopentadecanoyllipoteichoic acid (n=24), linked, unsubstituted + 24 UDP-N-acetyl-alpha-D-glucosamine(2-) ⇌ 24 H+ + Isopentadecanoyllipoteichoic acid (n=24), linked, N-acetyl-D-glucosamine + 24 UDP | cytosol | - | Latilactobacillus_curvatus_ELA204092__testmultiplegenomes.RAST.CDS.385 | -
isohexadecanoyl-lipoteichoic acid synthesis (n=24), linked, N-acetylglucosamine substituted | Isohexadecanoyllipoteichoic acid (n=24), linked, unsubstituted + 24 UDP-N-acetyl-alpha-D-glucosamine(2-) ⇌ 24 H+ + Isohexadecanoyllipoteichoic acid (n=24), linked, N-acetyl-D-glucosamine + 24 UDP | cytosol | - | Latilactobacillus_curvatus_ELA204092__testmultiplegenomes.RAST.CDS.385 | -
UDP-N-acetylmuramoyl-L-alanyl-D-glutamyl-L-lysine:alanyl-D-alanine | D-Alanyl-D-alanine + ATP + UDP-N-acetylmuramoyl-L-alanyl-gamma-D-glutamyl-L-lysine ⇌ ADP + H+ + phosphate + UDP-N-acetylmuramoyl-L-alanyl-gamma-D-glutamyl-L-lysyl-D-alanyl-D-alanine | cytosol | - | Latilactobacillus_curvatus_ELA204092__testmultiplegenomes.RAST.CDS.1416 | -
phospho-N-acetylmuramoyl-pentapeptide-transferase (gamma-glutamate) | UDP-N-acetylmuramoyl-L-alanyl-gamma-D-glutamyl-L-lysyl-D-alanyl-D-alanine + Undecaprenyl phosphate → Undecaprenyl-diphospho-N-acetylmuramoyl-L-alanyl-gamma-D-glutamyl-L-lysyl-D-alanyl-D-alanine + UMP | cytosol | 2.7.8.13 | Latilactobacillus_curvatus_ELA204092__testmultiplegenomes.RAST.CDS.1542 | -
UDP-N-acetylglucosamine-N-acetylmuramyl-(pentapeptide)pyrophosphoryl-undecaprenol N-acetylglucosamine transferase | Undecaprenyl-diphospho-N-acetylmuramoyl-L-alanyl-gamma-D-glutamyl-L-lysyl-D-alanyl-D-alanine + UDP-N-acetyl-alpha-D-glucosamine(2-) → H+ + Undecaprenyl-diphospho-N-acetylmuramoyl-(N-acetylglucosamine)-L-alanyl-gamma-D-glutamyl-L-lysyl-D-alanyl-D-alanine + UDP | cytosol | 2.4.1.227 | Latilactobacillus_curvatus_ELA204092__testmultiplegenomes.RAST.CDS.1540 | -
glutamine synthetase (uaaGgla) | ATP + Ammonium + Undecaprenyl-diphospho-N-acetylmuramoyl-(N-acetylglucosamine)-L-alanyl-gamma-D-glutamyl-L-lysyl-D-alanyl-D-alanine → ADP + H+ + phosphate + Undecaprenyl-diphospho-N-acetylmuramoyl-(N-acetylglucosamine)-L-alanyl-D-isoglutaminyl-L-lysyl-D-alanyl-D-alanine | cytosol | 6.3.1.2, 6.3.5.- | Latilactobacillus_curvatus_ELA204092__testmultiplegenomes.RAST.CDS.1313 | -
UDP-N-acetylenolpyruvoylglucosamine reductase | H+ + NADPH + UDP-N-acetyl-3-O-(1-carboxyvinyl)-D-glucosamine → NADP+ + UDP-N-acetylmuramate | cytosol | 1.3.1.98 | Latilactobacillus_curvatus_ELA204092__testmultiplegenomes.RAST.CDS.1297 | -
UDP-N-acetylmuramoyl-L-alanine synthetase | L-alanine + ATP + UDP-N-acetylmuramate → ADP + H+ + phosphate + UDP-N-acetylmuramoyl-L-alanine | cytosol | 6.3.2.8 | Latilactobacillus_curvatus_ELA204092__testmultiplegenomes.RAST.CDS.704 | -
UDP-N-acetylmuramoyl-L-alanyl-D-glutamate synthetase | ATP + D-Glutamate + UDP-N-acetylmuramoyl-L-alanine → ADP + H+ + phosphate + UDP-N-acetylmuramoyl-L-alanyl-D-glutamate | cytosol | 6.3.2.9 | Latilactobacillus_curvatus_ELA204092__testmultiplegenomes.RAST.CDS.1541 | -
UDP-N-acetylmuramoyl-L-alanyl-D-glutamate:L-lysine ligase | ATP + L-lysine + UDP-N-acetylmuramoyl-L-alanyl-D-glutamate ⇌ ADP + H+ + phosphate + UDP-N-acetylmuramoyl-L-alanyl-alpha-D-glutamyl-L-lysine | cytosol | - | Latilactobacillus_curvatus_ELA204092__testmultiplegenomes.RAST.CDS.1088 | -
UDP-N-acetylmuramoyl-L-alanyl-D-glutamyl-meso-2,6-diaminopimelate synthetase | meso-2,6-Diaminoheptanedioate + ATP + UDP-N-acetylmuramoyl-L-alanyl-D-glutamate → ADP + H+ + phosphate + UDP-N-acetylmuramoyl-L-alanyl-D-gamma-glutamyl-meso-2,6-diaminopimelate | cytosol | 6.3.2.13 | - | -
UDP-N-acetylmuramoyl-L-alanyl-D-glutamyl-meso-2,6-diaminopimeloyl-D-alanyl-D-alanine synthetase | D-Alanyl-D-alanine + ATP + UDP-N-acetylmuramoyl-L-alanyl-D-gamma-glutamyl-meso-2,6-diaminopimelate → ADP + H+ + phosphate + UDP-N-acetylmuramoyl-L-alanyl-D-glutamyl-meso-2,6-diaminopimeloyl-D-alanyl-D-alanine | cytosol | 6.3.2.10 | Latilactobacillus_curvatus_ELA204092__testmultiplegenomes.RAST.CDS.1416 | -
phospho-N-acetylmuramoyl-pentapeptide-transferase (meso-2,6-diaminopimelate) | Undecaprenyl phosphate + UDP-N-acetylmuramoyl-L-alanyl-D-glutamyl-meso-2,6-diaminopimeloyl-D-alanyl-D-alanine → Undecaprenyl-diphospho-N-acetylmuramoyl-L-alanyl-D-glutamyl-meso-2,6-diaminopimeloyl-D-alanyl-D-alanine + UMP | cytosol | 2.7.8.13 | Latilactobacillus_curvatus_ELA204092__testmultiplegenomes.RAST.CDS.1542 | -
UDP-N-acetylglucosamine-N-acetylmuramyl-(pentapeptide)pyrophosphoryl-undecaprenol N-acetylglucosamine transferase | UDP-N-acetyl-alpha-D-glucosamine(2-) + Undecaprenyl-diphospho-N-acetylmuramoyl-L-alanyl-D-glutamyl-meso-2,6-diaminopimeloyl-D-alanyl-D-alanine → H+ + Undecaprenyl-diphospho-N-acetylmuramoyl-(N-acetylglucosamine)-L-ala-D-glu-meso-2,6-diaminopimeloyl-D-ala-D-ala + UDP | cytosol | 2.4.1.227 | Latilactobacillus_curvatus_ELA204092__testmultiplegenomes.RAST.CDS.1540 | -
glutamine synthetase (uaagmda) | ATP + Ammonium + Undecaprenyl-diphospho-N-acetylmuramoyl-(N-acetylglucosamine)-L-ala-D-glu-meso-2,6-diaminopimeloyl-D-ala-D-ala → ADP + H+ + phosphate + Undecaprenyl-diphospho-N-acetylmuramoyl-(N-acetylglucosamine)-L-alanyl-D-glutaminyl-meso-2,6-diaminopimeloyl-D-alanyl-D-alanine | cytosol | 6.3.1.2 | Latilactobacillus_curvatus_ELA204092__testmultiplegenomes.RAST.CDS.1313 | -
Peptidoglycan subunit synthesis | Peptidoglycan polymer (n-1 subunits) + H+ + Undecaprenyl-diphospho-N-acetylmuramoyl-(N-acetylglucosamine)-L-ala-D-glu-meso-2,6-diaminopimeloyl-D-ala-D-ala → Peptidoglycan polymer (n subunits) + CO2 + Undecaprenyl diphosphate | cytosol | - | Latilactobacillus_curvatus_ELA204092__testmultiplegenomes.RAST.CDS.1593 or Latilactobacillus_curvatus_ELA204092__testmultiplegenomes.RAST.CDS.688 or Latilactobacillus_curvatus_ELA204092__testmultiplegenomes.RAST.CDS.1517 | -
undecaprenyl-diphosphatase | H2O + Undecaprenyl diphosphate → H+ + phosphate + Undecaprenyl phosphate | cytosol | - | Latilactobacillus_curvatus_ELA204092__testmultiplegenomes.RAST.CDS.101 | -
UDP-N-acetylglucosamine:undecaprenylphosphate N-acetylglucosamine -1-phosphate transferase | UDP-N-acetyl-alpha-D-glucosamine(2-) + Undecaprenyl phosphate → UMP + Undecaprenyl diphospho N-acetyl-glucosamine | cytosol | - | Latilactobacillus_curvatus_ELA204092__testmultiplegenomes.RAST.CDS.385 | -
UDP-N-acetylmuramoyl-L-alanyl-D-gamma-glutamyl-meso-2,6-diaminopimelate-D-alanine L,D-carboxypeptidase | H2O + UDP-N-acetylmuramoyl-L-alanyl-D-gamma-glutamyl-meso-2,6-diaminopimelate-D-alanine → D-alanine + UDP-N-acetylmuramoyl-L-alanyl-D-gamma-glutamyl-meso-2,6-diaminopimelate | cytosol | - | Latilactobacillus_curvatus_ELA204092__testmultiplegenomes.RAST.CDS.864 or Latilactobacillus_curvatus_ELA204092__testmultiplegenomes.RAST.CDS.865 | -